A KEGG organism pathway
Organism: Curtobacterium sp. 458 (Prokaryotes > Bacteria > Actinomycetota > Curtobacterium)
Derived from the reference map by orthology, which does not show that the pathway is active here.
Only part of this genome's gene assignments is listed here.

## Reactions
  OPC8-CoA => trans-2-Enoyl-OPC8-CoA. OPC8-CoA + FAD <=> trans-2-Enoyl-OPC8-CoA + FADH2 (R07888, EC 1.3.3.6). Catalysed by acyl-CoA oxidase: QPJ90_14140.
  OPC6-CoA => trans-2-Enoyl-OPC6-CoA. OPC6-CoA + FAD <=> trans-2-Enoyl-OPC6-CoA + FADH2 (R07892, EC 1.3.3.6). Catalysed by acyl-CoA oxidase: QPJ90_14140.
  OPC4-CoA => trans-2-Enoyl-OPC4-CoA. OPC4-CoA + FAD <=> trans-2-Enoyl-OPC4-CoA + FADH2 (R07896, EC 1.3.3.6). Catalysed by acyl-CoA oxidase: QPJ90_14140.

Name of this pathway: alpha-Linolenic acid metabolism - Curtobacterium sp. 458
KEGG pathway curb00592
Class: Metabolism > Lipid metabolism
